I48 (AGStecher/OMM12-Resource): purine nucleobases degradation I (anaerobic)
Organism: Bacteroides caecimuris
3 reactions and 3 genes.

- ATP + Acetate <-> ADP + Acetylphosphate in the cytosol. ATP:acetate phosphotransferase (EC 2.7.2.1), encoded by QQR18918_1.
- H2O + 5-10-Methenyltetrahydrofolate <-> H+ + 10-Formyltetrahydrofolate in the cytosol. 5,10-Methenyltetrahydrofolate 5-hydrolase(decyclizing) (EC 3.5.4.9), encoded by QQR16926_1.
- H2O + 10-Formyltetrahydrofolate -> H+ + Formate + Tetrahydrofolate in the cytosol. 10-Formyltetrahydrofolate amidohydrolase (EC 3.5.1.10), encoded by QQR19332_1.

Genes: QQR18918_1, QQR19332_1, QQR16926_1